Cardiolipin Biosynthesis CL(12:0/14:0(3-OH)/12:0/14:0(3-OH)) (SMP0669129)

Organism: Escherichia coli (strain SMS-3-5 / SECEC)
Category: Metabolite Pathway / Metabolic
Propagated by homology from SMP0641386

Description
Phospholipids are membrane components in E. coli. The major phospholipids of E. coli are phosphatidylethanolamine, phosphatidylglycerol, and cardiolipin. All phospholipids contain sn-glycerol-3-phosphate esterified with fatty acids at the sn-1 and sn-2 positions. The reaction starts from a glycerone phosphate (dihydroxyacetone phosphate) produced in glycolysis. The glycerone phosphate is transformed into an sn-glycerol 3-phosphate (glycerol 3 phosphate) by NADPH-driven glycerol-3-phosphate dehydrogenase. sn-Glycerol 3-phosphate is transformed to a 1-acyl-sn-glycerol 3-phosphate (lysophosphatidic acid). This can be achieved by an sn-glycerol-3-phosphate acyltransferase that interacts either with a long-chain acyl-CoA or with an acyl-[acp]. The 1-acyl-sn-glycerol 3-phosphate is transformed into a 1,2-diacyl-sn-glycerol 3-phosphate (phosphatidic acid) through a 1-acylglycerol-3-phosphate O-acyltransferase. This compound is then converted into a CPD-diacylglycerol through a CTP phosphatidate cytididyltransferase. CPD-diacylglycerol can be transformed either into an L-1-phosphatidylserine or an L-1-phosphatidylglycerol-phosphate through a phosphatidylserine synthase or a phosphatidylglycerophosphate synthase, respectively. The L-1-phosphatidylserine transforms into L-1-phosphatidylethanolamine through a phosphatidylserine decarboxylase. On the other hand, L-1-phosphatidylglycerol-phosphate gets transformed into an L-1-phosphatidyl-glycerol through a phosphatidylglycerophosphatase. These 2 products combine to produce a cardiolipin and an ethanolamine. The L-1 phosphatidyl-glycerol can also interact with cardiolipin synthase resulting in a glycerol and a cardiolipin.

References
PMID 18708504